Pathway: Glycolysis / Gluconeogenesis - Cutibacterium acnes C1
KEGG pathway pacc00010
Organism: Cutibacterium acnes C1 (Prokaryotes > Bacteria > Actinomycetota > Cutibacterium)
The steps and any description are KEGG's general ones. This genome's genes are matched to them by orthology.
Class: Metabolism > Carbohydrate metabolism

Glycolysis (Embden-Meyerhof pathway), glucose => pyruvate (module M00001, complete in this genome)
Step 1: alpha-D-Glucose => alpha-D-Glucose 6-phosphate. ATP + alpha-D-Glucose <=> ADP + alpha-D-Glucose 6-phosphate (R01786, EC 2.7.1.2). Catalysed by glucokinase: PAC1_03755. Alternatively: Polyphosphate + alpha-D-Glucose <=> Polyphosphate + alpha-D-Glucose 6-phosphate (R02189, EC 2.7.1.63). Catalysed by polyphosphate glucokinase: PAC1_10795.
Step 2: alpha-D-Glucose 6-phosphate <=> D-Fructose 6-phosphate (R13199, EC 5.3.1.9). Catalysed by glucose-6-phosphate isomerase: pgi (PAC1_10845).
Step 3: D-Fructose 6-phosphate => D-Fructose 1,6-bisphosphate. ATP + D-Fructose 6-phosphate <=> ADP + D-Fructose 1,6-bisphosphate (R00756, EC 2.7.1.11). Catalysed by 6-phosphofructokinase 1: PAC1_11555; 6-phosphofructokinase 2: PAC1_00775; ATP-dependent phosphofructokinase / diphosphate-dependent phosphofructokinase: PAC1_00465.
Step 4: D-Fructose 1,6-bisphosphate <=> Glycerone phosphate + D-Glyceraldehyde 3-phosphate (R01068, EC 4.1.2.13). Catalysed by fructose-bisphosphate aldolase, class I: PAC1_10325; fructose-bisphosphate aldolase, class II: PAC1_10265.
Step 5: Glycerone phosphate <=> D-Glyceraldehyde 3-phosphate. D-Glyceraldehyde 3-phosphate <=> Glycerone phosphate (R01015, EC 5.3.1.1). Catalysed by triosephosphate isomerase (TIM): tpiA (PAC1_04380).
Step 6: D-Glyceraldehyde 3-phosphate <=> 3-Phospho-D-glyceroyl phosphate. D-Glyceraldehyde 3-phosphate + Orthophosphate + NAD+ <=> 3-Phospho-D-glyceroyl phosphate + NADH + H+ (R01061, EC 1.2.1.12). Catalysed by glyceraldehyde 3-phosphate dehydrogenase (phosphorylating): PAC1_04370.
Step 7: 3-Phospho-D-glyceroyl phosphate <=> 3-Phospho-D-glycerate. ATP + 3-Phospho-D-glycerate <=> ADP + 3-Phospho-D-glyceroyl phosphate (R01512, EC 2.7.2.3). Catalysed by phosphoglycerate kinase: pgk (PAC1_04375).
Step 8: 3-Phospho-D-glycerate <=> 2-Phospho-D-glycerate. 2-Phospho-D-glycerate <=> 3-Phospho-D-glycerate (R01518, EC 5.4.2.11). Catalysed by 2,3-bisphosphoglycerate-dependent phosphoglycerate mutase: PAC1_01865, PAC1_04340.
Step 9: 2-Phospho-D-glycerate <=> Phosphoenolpyruvate. 2-Phospho-D-glycerate <=> Phosphoenolpyruvate + H2O (R00658, EC 4.2.1.11). Catalysed by enolase 1/2/3: eno (PAC1_02825).
Step 10: Phosphoenolpyruvate => Pyruvate. ATP + Pyruvate <=> ADP + Phosphoenolpyruvate (R00200, EC 2.7.1.40). Catalysed by pyruvate kinase: PAC1_04145.

Pyruvate oxidation, pyruvate => acetyl-CoA (module M00307, complete in this genome)
Step 1: Pyruvate + Thiamin diphosphate => 2-(alpha-Hydroxyethyl)thiamine diphosphate. Pyruvate + Thiamin diphosphate <=> 2-(alpha-Hydroxyethyl)thiamine diphosphate + CO2 (R00014, EC 1.2.4.1). Catalysed by pyruvate dehydrogenase E1 component: aceE (PAC1_05210).
Step 2: 2-(alpha-Hydroxyethyl)thiamine diphosphate + Enzyme N6-(lipoyl)lysine <=> [Dihydrolipoyllysine-residue acetyltransferase] S-acetyldihydrolipoyllysine + Thiamin diphosphate (R03270, EC 1.2.4.1). Catalysed by pyruvate dehydrogenase E1 component: aceE.
Step 3: [Dihydrolipoyllysine-residue acetyltransferase] S-acetyldihydrolipoyllysine <=> Acetyl-CoA + Enzyme N6-(dihydrolipoyl)lysine. Acetyl-CoA + Enzyme N6-(dihydrolipoyl)lysine <=> CoA + [Dihydrolipoyllysine-residue acetyltransferase] S-acetyldihydrolipoyllysine (R02569, EC 2.3.1.12). Catalysed by pyruvate dehydrogenase E2 component (dihydrolipoyllysine-residue acetyltransferase): PAC1_03600.
  Alternative to steps 1-3: Pyruvate => Acetyl-CoA. Pyruvate + CoA + NAD+ <=> Acetyl-CoA + CO2 + NADH + H+ (R00209, EC 1.2.1.104). Catalysed by pyruvate dehydrogenase E1 component: aceE; dihydrolipoyl dehydrogenase: PAC1_06405; pyruvate dehydrogenase E2 component (dihydrolipoyllysine-residue acetyltransferase): PAC1_03600. Alternatively: 2 Reduced ferredoxin + Acetyl-CoA + CO2 + 2 H+ <=> 2 Oxidized ferredoxin + Pyruvate + CoA (R01196, EC 1.2.7.1, 1.2.7.11). Catalysed by 2-oxoglutarate/2-oxoacid ferredoxin oxidoreductase subunit alpha: PAC1_09725; 2-oxoglutarate/2-oxoacid ferredoxin oxidoreductase subunit beta: PAC1_09730; pyruvate-ferredoxin/flavodoxin oxidoreductase: PAC1_00860. Alternatively: Pyruvate + CoA + Oxidized flavodoxin <=> Acetyl-CoA + CO2 + Reduced flavodoxin (R10866, EC 1.2.8.1). Catalysed by pyruvate-ferredoxin/flavodoxin oxidoreductase: PAC1_00860.
Step 4: Enzyme N6-(dihydrolipoyl)lysine <=> Enzyme N6-(lipoyl)lysine. Enzyme N6-(dihydrolipoyl)lysine + NAD+ <=> Enzyme N6-(lipoyl)lysine + NADH + H+ (R07618, EC 1.8.1.4). Catalysed by dihydrolipoyl dehydrogenase: PAC1_06405.

Further reactions
  alpha-D-Glucose <=> beta-D-Glucose (R01602, EC 5.1.3.3). Catalysed by aldose 1-epimerase: PAC1_05330.
  beta-D-Glucose => beta-D-Glucose 6-phosphate. ATP + beta-D-Glucose <=> ADP + beta-D-Glucose 6-phosphate (R01600, EC 2.7.1.2). Catalysed by glucokinase: PAC1_03755.
  beta-D-Glucose => beta-D-Glucose 6-phosphate. Polyphosphate + beta-D-Glucose <=> Polyphosphate + beta-D-Glucose 6-phosphate (R02187, EC 2.7.1.63). Catalysed by polyphosphate glucokinase: PAC1_10795.
  alpha-D-Glucose 6-phosphate <=> beta-D-Glucose 6-phosphate (R02739, EC 5.1.3.15, 5.3.1.9). Catalysed by glucose-6-phosphate 1-epimerase: PAC1_10465; glucose-6-phosphate isomerase: pgi.
  alpha-D-Glucose 6-phosphate <=> beta-D-Fructose 6-phosphate (R02740, EC 5.3.1.9). Catalysed by glucose-6-phosphate isomerase: pgi.
  D-Fructose 6-phosphate <=> D-Fructose 1,6-bisphosphate. Diphosphate + D-Fructose 6-phosphate <=> Orthophosphate + D-Fructose 1,6-bisphosphate (R00764, EC 2.7.1.90). Catalysed by diphosphate-dependent phosphofructokinase: PAC1_05705; ATP-dependent phosphofructokinase / diphosphate-dependent phosphofructokinase: PAC1_00465.
  Pyruvate <=> Phosphoenolpyruvate. ATP + Pyruvate + Orthophosphate <=> AMP + Phosphoenolpyruvate + Diphosphate (R00206, EC 2.7.9.1). Catalysed by pyruvate, orthophosphate dikinase: PAC1_10445.
  Acetate => Acetyl-CoA. ATP + Acetate + CoA <=> AMP + Diphosphate + Acetyl-CoA (R00235, EC 6.2.1.1). Catalysed by acetyl-CoA synthetase: PAC1_04810.
  (S)-Lactate <=> Pyruvate. (S)-Lactate + NAD+ <=> Pyruvate + NADH + H+ (R00703, EC 1.1.1.27). Catalysed by L-lactate dehydrogenase: PAC1_00065, PAC1_04695, PAC1_09985.
  Ethanol <=> Acetaldehyde. Ethanol + NADP+ <=> Acetaldehyde + NADPH + H+ (R00746, EC 1.1.1.2). Catalysed by alcohol dehydrogenase (NADP+): PAC1_05615.
  Ethanol <=> Acetaldehyde. Ethanol + NAD+ <=> Acetaldehyde + NADH + H+ (R00754, EC 1.1.1.1). Catalysed by alcohol dehydrogenase, propanol-preferring: PAC1_02795.
  D-Glucose 1-phosphate <=> alpha-D-Glucose 6-phosphate (R00959, EC 5.4.2.2). Catalysed by phosphoglucomutase: PAC1_05790.
  D-Glucose => alpha-D-Glucose 6-phosphate. Protein N(pi)-phospho-L-histidine + D-Glucose <=> Protein histidine + alpha-D-Glucose 6-phosphate (R02738, EC 2.7.1.199). Catalysed by sugar PTS system EIIA component: PAC1_01535, PAC1_03525; glucose PTS system EIICB or EIICBA component: PAC1_01540.
  Salicin => Salicin 6-phosphate. Protein N(pi)-phospho-L-histidine + Salicin <=> Protein histidine + Salicin 6-phosphate (R04394, EC 2.7.1.-). Catalysed by sugar PTS system EIIA component: PAC1_01535, PAC1_03525.
  Salicin 6-phosphate => beta-D-Glucose 6-phosphate. Salicin 6-phosphate + H2O <=> Salicyl alcohol + beta-D-Glucose 6-phosphate (R05134, EC 3.2.1.86). Catalysed by 6-phospho-beta-glucosidase: PAC1_00295; 6-phospho-beta-glucosidase: PAC1_05995.
  Arbutin => Arbutin 6-phosphate. Protein N(pi)-phospho-L-histidine + Arbutin <=> Protein histidine + Arbutin 6-phosphate (R05132, EC 2.7.1.-). Catalysed by sugar PTS system EIIA component: PAC1_01535, PAC1_03525.
  Arbutin 6-phosphate => beta-D-Glucose 6-phosphate. Arbutin 6-phosphate + H2O <=> Hydroquinone + beta-D-Glucose 6-phosphate (R05133, EC 3.2.1.86). Catalysed by 6-phospho-beta-glucosidase: PAC1_00295; 6-phospho-beta-glucosidase: PAC1_05995.

Modules complete in this genome
  Glycolysis, core module involving three-carbon compounds (M00002)
  Glycolysis (Embden-Meyerhof pathway), glucose => pyruvate (M00001)
  Pyruvate oxidation, pyruvate => acetyl-CoA (M00307)
